Lactobacillus sp. UMNPBX16 (Tjmoutinho/Lactobacillus): Vitamin B6 metabolism
Organism: Lactobacillus sp. UMNPBX16
6 reactions and 4 genes.
The model file names no subsystems; reactions are grouped by the subsystem or pathway that their identifiers have in BiGG, VMH, KEGG or MetaCyc, so a group may be only a fragment of its pathway.

- H2O + NAD + D-Erythrose4-phosphate -> NADH + 2 H+ + 4-Phosphoerythronate in the cytosol. D-erythrose 4-phosphate:NAD+ oxidoreductase (EC 1.2.1.72), encoded by 2042031_._3_._peg_._297.
- ATP + Pyridoxal <-> ADP + Pyridoxal phosphate + H+ in the cytosol. ATP:pyridoxal 5'-phosphotransferase (EC 2.7.1.35), encoded by 2042031_._3_._peg_._149 or 2042031_._3_._peg_._2156.
- H2O + 4-(Phosphonooxy)-threonine -> Phosphate + 4-Hydroxy-L-threonine in the cytosol. O-Phospho-4-hydroxy-L-threonine phospho-lyase (adding water) (EC 4.2.3.1), encoded by 2042031_._3_._peg_._2158.
- ATP + Pyridoxol <-> ADP + H+ + Pyridoxine phosphate in the cytosol. ATP:pyridoxine 5'-phosphotransferase (EC 2.7.1.-, 2.7.1.35), encoded by 2042031_._3_._peg_._149 or 2042031_._3_._peg_._2156.
- ATP + PM <-> ADP + H+ + Pyridoxamine phosphate in the cytosol. ATP:pyridoxal 5'-phosphotransferase (EC 2.7.1.35), encoded by 2042031_._3_._peg_._149 or 2042031_._3_._peg_._2156.
- L-Glutamine + Glyceraldehyde3-phosphate + D-Ribulose5-phosphate -> 3 H2O + Phosphate + Pyridoxal phosphate + L-Glutamate + H+ in the cytosol. Pyridoxal 5-phosphate synthase, no gene assigned.